Cysteine Metabolism in an organism or community that the file does not name
Subsystem of ML_bin_25_pep (JianfengLiu1/Biohydrogen_GEMs_iMeta), a genome-scale metabolic model of an organism or community that the file does not name. It holds 14 reactions and 13 genes.
The model file names no subsystems; reactions are grouped by the subsystem or pathway that their identifiers have in BiGG, VMH, KEGG or MetaCyc, so a group may be only a fragment of its pathway.

1. 3-sulfino-alanine transaminase (irreversible) (3SALATAi), EC 2.6.1.1
   3-Sulfino-L-alanine + 2-Oxoglutarate + H+ <-> 3-Sulfinopyruvate + L-Glutamate  (cytosol)
   MetaNetX MNXR94980

2. Adenylyl-sulfate kinase (ADSK), EC 2.7.1.25
   Adenosine 5'-phosphosulfate + ATP -> ADP + H+ + 3'-Phosphoadenylyl sulfate  (cytosol)
   Genes: ML_bin_25_GM001685 or ML_bin_25_GM001687
   Rhea 24152, 24153; KEGG R00509; MetaNetX MNXR95159

3. Phosphoadenylyl-sulfate reductase (thioredoxin) (PAPSR), EC 1.8.4.8
   3'-Phosphoadenylyl sulfate + Reduced thioredoxin -> 2 H+ + Adenosine 3',5'-bisphosphate + Sulfite + Oxidized thioredoxin  (cytosol)
   Genes: ML_bin_25_GM000385
   KEGG R02021; MetaNetX MNXR102376

4. 3',5'-bisphosphate nucleotidase (BPNT), EC 3.1.3.7, 3.1.3.97
   H2O + Adenosine 3',5'-bisphosphate -> AMP + Phosphate  (cytosol)
   Genes: ML_bin_25_GM000918 or ML_bin_25_GM000925
   Rhea 10040, 10041; KEGG R00188; MetaNetX MNXR96321

5. Alanyl aminopeptidase (cys-gly) (AMPTASECG), EC 3.4.11.1, 3.4.11.2, 3.4.11.23, 3.4.13.-, 3.4.13.18
   Cys Gly + H2O -> L-Cysteine + Glycine  (cytosol)
   Genes: ML_bin_25_GM000802 or ML_bin_25_GM001965 or ML_bin_25_GM002099 or ML_bin_25_GM002586
   Rhea 28783, 28784; KEGG R00899; MetaNetX MNXR95828

6. Cysteine Desulfhydrase (CYSDS), EC 4.4.1.1, 4.4.1.28, 4.4.1.8
   L-Cysteine + H2O -> Hydrogen sulfide + Ammonium + Pyruvate  (cytosol)
   Genes: ML_bin_25_GM002678
   Rhea 24931, 24932; KEGG R00782; MetaNetX MNXR96994

7. Cysteine synthase (CYSS), EC 2.5.1.47, 2.5.1.65
   O-Acetyl-L-serine + Hydrogen sulfide -> Acetate + L-Cysteine + H+  (cytosol)
   Genes: ML_bin_25_GM001235
   Rhea 14829, 14830; KEGG R00897; MetaNetX MNXR97007

8. Cysteine transaminase (CYSTA), EC 2.6.1.1, 2.6.1.3
   2-Oxoglutarate + L-Cysteine -> L-Glutamate + Mercaptopyruvate  (cytosol)
   Genes: ML_bin_25_GM000268
   Rhea 17441, 17442; KEGG R00895, R00896; MetaNetX MNXR96990

9. Cysteine synthase (CYSS_2), EC 2.5.1.47, 2.5.1.65
   O-Acetyl-L-serine + Hydrogen sulfide -> Acetate + L-Cysteine + H+  (cytosol)
   Genes: ML_bin_25_GM001235
   Rhea 14829, 14830; KEGG R00897; MetaNetX MNXR97007

10. ASPA2
   3-Sulfino-L-alanine + 2-Oxoglutarate + H+ -> 3-Sulfinopyruvate + L-Glutamate  (cytosol)
   Genes: ML_bin_25_GM000268

11. Serine O-acetyltransferase (SERAT), EC 2.3.1.30
   Acetyl-CoA + L-Serine <-> O-Acetyl-L-serine + CoA  (cytosol)
   Genes: ML_bin_25_GM001234
   Rhea 24560, 24561; KEGG R00586; MetaNetX MNXR104275

12. Cysteine synthase  Thiosulfate (AHSERL4), EC 2.5.1.47, 2.5.1.49, 4.2.99.8
   O-Acetyl-L-serine + Reduced thioredoxin + Thiosulfate -> Acetate + L-Cysteine + H+ + Sulfite + Oxidized thioredoxin  (cytosol)
   Genes: ML_bin_25_GM001235
   KEGG R04859; MetaNetX MNXR95636

13. O-acetyl-L-serine sulfhydrylase (SLCYSS), EC 2.5.1.47
   O-Acetyl-L-serine + Thiosulfate -> Acetate + S-Sulfo-L-cysteine  (cytosol)
   Genes: ML_bin_25_GM001235
   Rhea 30891, 30892; KEGG R03132; MetaNetX MNXR95415

14. S-sulfo-L-cysteine sulfite lyase (SCYSSL)
   2 Reduced glutathione + S-Sulfo-L-cysteine -> L-Cysteine + Oxidized glutathione + H+ + Sulfite  (cytosol)
   MetaNetX MNXR104299

Genes: ML_bin_25_GM001685, ML_bin_25_GM001687, ML_bin_25_GM001235, ML_bin_25_GM000802, ML_bin_25_GM001965, ML_bin_25_GM002099, ML_bin_25_GM002586, ML_bin_25_GM000268, ML_bin_25_GM000918, ML_bin_25_GM000925, ML_bin_25_GM002678, ML_bin_25_GM000385, ML_bin_25_GM001234